A KEGG organism pathway
Organism: Bordetella bronchiseptica RB50 (Prokaryotes > Bacteria > Betaproteobacteria > Bordetella)
The steps and any description are KEGG's general ones. This genome's genes are matched to them by orthology.

Genes
* nudH (BB4231): putative Nudix hydrolase [K08311; EC 3.6.1.-]
* rne (BB3769): ribonuclease E [K08300; EC 3.1.26.12]
* eno (BB3703): enolase [K01689; EC 4.2.1.11]
* pnp (BB3881): polyribonucleotide nucleotidyltransferase [K00962; EC 2.7.7.8]
* BB3983: putative ATP-dependent RNA helicase [K11927; EC 5.6.2.7]
* rhlE (BB4914): putative ATP-dependent RNA helicase [K11927; EC 5.6.2.7]
* rnr (BB1975): putative ribonuclease R [K12573; EC 3.1.13.1]
* BB4007: ATP-dependent DNA helicase [K03654; EC 5.6.2.4]
* rho (BB3231): transcription termination factor Rho [K03628]
* dnaK (BB3934): molecular chaperone [K04043]
* cpn60 (BB0962): 60 kDa chaperonin [K04077; EC 5.6.1.7]
* hfq (BB3170): putative RNA-binding regulatory protein [K03666]
* ppk (BB1465): polyphosphate kinase [K00937; EC 2.7.4.1]
* BB1265: conserved hypothetical protein [K22468; EC 2.7.4.34]
* pcnB (BB4063): poly(A) polymerase [K00970; EC 2.7.7.19]

This pathway is RNA degradation - Bordetella bronchiseptica RB50.
KEGG pathway bbr03018
Class: Genetic Information Processing > Folding, sorting and degradation
